Genome-scale model of Yarrowia lipolytica W29 (yhong075-sketch/iyali26_gem): Arachidonic acid metabolism
Organism: Yarrowia lipolytica
6 reactions and 1 gene.

1. leukotriene A4 hydrolase (R524), EC 3.3.2.10, 3.4.11.-
   H2O + leukotriene A4 ⇌ (5S,6S)-di-HETE  (cytoplasm)
   Genes: COBRAProtein477

2. leukotriene A4 hydrolase (R525), EC 3.3.2.10, 3.4.11.-
   H2O + leukotriene A4 ⇌ (5S,6S)-di-HETE  (nucleus)
   Genes: COBRAProtein477

3. leukotriene A4 hydrolase (R526), EC 3.3.2.10, 3.4.11.-
   H2O + leukotriene A4 ⇌ Delta(6)-trans,Delta(8)-cis-leukotriene B4  (cytoplasm)
   Genes: COBRAProtein477

4. leukotriene A4 hydrolase (R527), EC 3.3.2.10, 3.4.11.-
   H2O + leukotriene A4 ⇌ Delta(6)-trans,Delta(8)-cis-leukotriene B4  (nucleus)
   Genes: COBRAProtein477

5. leukotriene A4 hydrolase (R528), EC 3.3.2.6, 3.3.2.10, 3.4.11.-
   H2O + leukotriene A4 ⇌ leukotriene B4  (cytoplasm)
   Genes: COBRAProtein477

6. leukotriene A4 hydrolase (R529), EC 3.3.2.6, 3.3.2.10, 3.4.11.-
   H2O + leukotriene A4 ⇌ leukotriene B4  (nucleus)
   Genes: COBRAProtein477